# Metabolic pathways - Bacillus anthracis Ames (part 6 of 7)
KEGG pathway ban01100
Organism: Bacillus anthracis Ames (Prokaryotes > Bacteria > Bacilli > Bacillus)
Derived from the reference map by orthology, which does not show that the pathway is active here.

[Further reactions]
* 3-Methyl-2-oxobutanoic acid <=> [Dihydrolipoyllysine-residue (2-methylpropanoyl)transferase] S-(2-methylpropanoyl)dihydrolipoyllysine. 3-Methyl-2-oxobutanoic acid + Enzyme N6-(lipoyl)lysine <=> [Dihydrolipoyllysine-residue (2-methylpropanoyl)transferase] S-(2-methylpropanoyl)dihydrolipoyllysine + CO2 (R01701, EC 1.2.4.4). Catalysed by 2-oxoisovalerate dehydrogenase E1 component subunit alpha: bfmbAa; 2-oxoisovalerate dehydrogenase E1 component subunit beta: bfmbAb.
* 2-Oxobutanoate <=> Propanoyl-CoA. 2-Oxobutanoate + CoA <=> Propanoyl-CoA + Formate (R06987, EC 2.3.1.54). Catalysed by formate C-acetyltransferase: pfl.
* 2-Oxobutanoate <=> 2-(alpha-Hydroxypropyl)thiamine diphosphate. 2-Oxobutanoate + Thiamin diphosphate <=> 2-(alpha-Hydroxypropyl)thiamine diphosphate + CO2 (R10996, EC 1.2.4.4). Catalysed by 2-oxoisovalerate dehydrogenase E1 component subunit alpha: bfmbAa; 2-oxoisovalerate dehydrogenase E1 component subunit beta: bfmbAb.
* 2-(alpha-Hydroxypropyl)thiamine diphosphate <=> Enzyme N6-(S-propyldihydrolipoyl)lysine. 2-(alpha-Hydroxypropyl)thiamine diphosphate + Enzyme N6-(lipoyl)lysine <=> Enzyme N6-(S-propyldihydrolipoyl)lysine + Thiamin diphosphate (R10997, EC 1.2.4.4). Catalysed by 2-oxoisovalerate dehydrogenase E1 component subunit alpha: bfmbAa; 2-oxoisovalerate dehydrogenase E1 component subunit beta: bfmbAb.
* (S)-3-Methyl-2-oxopentanoic acid <=> L-Isoleucine. L-Isoleucine + NAD+ + H2O <=> (S)-3-Methyl-2-oxopentanoic acid + Ammonia + NADH + H+ (R02196, EC 1.4.1.9). Catalysed by leucine dehydrogenase: BA_4387.
* (S)-3-Methyl-2-oxopentanoic acid <=> [Dihydrolipoyllysine-residue (2-methylpropanoyl)transferase] S-(2-methylbutanoyl)dihydrolipoyllysine. (S)-3-Methyl-2-oxopentanoic acid + Enzyme N6-(lipoyl)lysine <=> [Dihydrolipoyllysine-residue (2-methylpropanoyl)transferase] S-(2-methylbutanoyl)dihydrolipoyllysine + CO2 (R04225, EC 1.2.4.4). Catalysed by 2-oxoisovalerate dehydrogenase E1 component subunit alpha: bfmbAa; 2-oxoisovalerate dehydrogenase E1 component subunit beta: bfmbAb.
* (S)-2-Methylbutanoyl-CoA <=> [Dihydrolipoyllysine-residue (2-methylpropanoyl)transferase] S-(2-methylbutanoyl)dihydrolipoyllysine. (S)-2-Methylbutanoyl-CoA + Enzyme N6-(dihydrolipoyl)lysine <=> CoA + [Dihydrolipoyllysine-residue (2-methylpropanoyl)transferase] S-(2-methylbutanoyl)dihydrolipoyllysine (R03174, EC 2.3.1.168). Catalysed by 2-oxoisovalerate dehydrogenase E2 component (dihydrolipoyl transacylase): bfmbB.
* D-Fructose <=> D-Fructose 6-phosphate. ATP + D-Fructose <=> ADP + D-Fructose 6-phosphate (R00760, EC 2.7.1.4). Catalysed by fructokinase: scrK (BA_0752).
* D-Fructose 1-phosphate <=> Glycerone phosphate. D-Fructose 1-phosphate <=> Glycerone phosphate + D-Glyceraldehyde (R02568, EC 4.1.2.13). Catalysed by fructose-bisphosphate aldolase, class II: fba1, fba2.
* D-Fructose 1-phosphate <=> D-Fructose 1,6-bisphosphate. ATP + D-Fructose 1-phosphate <=> ADP + D-Fructose 1,6-bisphosphate (R13203, EC 2.7.1.56). Catalysed by 1-phosphofructokinase: fruB (BA_3847).
* D-Fructose <=> D-Fructose 1-phosphate. Protein N(pi)-phospho-L-histidine + D-Fructose <=> Protein histidine + D-Fructose 1-phosphate (R03232, EC 2.7.1.202). Catalysed by fructose PTS system EIIBC or EIIC component: BA_3846.
* beta-D-Glucose <=> beta-D-Glucose 6-phosphate. ATP + beta-D-Glucose <=> ADP + beta-D-Glucose 6-phosphate (R01600, EC 2.7.1.2). Catalysed by glucokinase: glcK.
* alpha-D-Glucose <=> Dextrin. Dextrin + H2O <=> D-Glucose + Dextrin (R01791, EC 3.2.1.10). Catalysed by oligo-1,6-glucosidase: malL (BA_4231).
* alpha-D-Glucose 6-phosphate <=> alpha-D-Glucose. Protein N(pi)-phospho-L-histidine + D-Glucose <=> Protein histidine + alpha-D-Glucose 6-phosphate (R02738, EC 2.7.1.199). Catalysed by sugar PTS system EIIA component: BA_5563; glucose PTS system EIICBA or EIICB component: ptsG (BA_4269).
* CTP <=> CMP. CTP + H2O <=> CMP + Diphosphate (R00515, EC 3.6.1.-). Catalysed by nucleoside triphosphate pyrophosphatase: maf (BA_4686).
* CMP <=> Cytidine. CMP + H2O <=> Cytidine + Orthophosphate (R00511, EC 3.1.3.5). Catalysed by 5'-nucleotidase: BA_4322; 5'-nucleotidase / UDP-sugar diphosphatase: BA_3162.
* Cytidine <=> Uridine. Cytidine + H2O <=> Uridine + Ammonia (R01878, EC 3.5.4.5). Catalysed by cytidine deaminase: cdd1 (BA_1895), BA_2855, BA_3696, cdd2 (BA_4525).
* Cytidine <=> Cytosine. Cytidine + Orthophosphate <=> Cytosine + alpha-D-Ribose 1-phosphate (R02296, EC 2.4.2.2). Catalysed by pyrimidine-nucleoside phosphorylase: pyn1, pyn2.
* CMP <=> Cytidine. ATP + Cytidine <=> ADP + CMP (R00513, EC 2.7.1.48). Catalysed by uridine kinase: BA_3009, BA_3070, udk (BA_4608).
* CMP <=> Cytidine. UTP + Cytidine <=> UDP + CMP (R00516). Catalysed by uridine kinase: BA_3009, BA_3070, udk.
* CMP <=> Cytidine. GTP + Cytidine <=> GDP + CMP (R00517, EC 2.7.1.48). Catalysed by uridine kinase: BA_3009, BA_3070, udk.
* CMP <=> Cytidine. dATP + Cytidine <=> dADP + CMP (R01548). Catalysed by uridine kinase: BA_3009, BA_3070, udk.
* CMP <=> Cytidine. dGTP + Cytidine <=> dGDP + CMP (R02091). Catalysed by uridine kinase: BA_3009, BA_3070, udk.
* CMP <=> Cytidine. dCTP + Cytidine <=> dCDP + CMP (R02371). Catalysed by uridine kinase: BA_3009, BA_3070, udk.
* CMP <=> Cytidine. dUTP + Cytidine <=> dUDP + CMP (R02372). Catalysed by uridine kinase: BA_3009, BA_3070, udk.
* CDP <=> CMP. ATP + CMP <=> ADP + CDP (R00512, EC 2.7.4.25). Catalysed by CMP/dCMP kinase: cmk (BA_1518).
* dUDP <=> dUMP. ATP + dUMP <=> ADP + dUDP (R02098, EC 2.7.4.9). Catalysed by dTMP kinase: tmk.
* dUMP <=> dCMP. dCMP + H2O <=> dUMP + Ammonia (R01663, EC 3.5.4.12). Catalysed by dCMP deaminase: comEB (BA_4552).
* dUTP <=> UTP. UTP + Formate <=> dUTP + CO2 + H2O (R11635, EC 1.1.98.6). Catalysed by ribonucleoside-triphosphate reductase (formate): BA_3663.
* CTP <=> dCTP. CTP + Formate <=> dCTP + CO2 + H2O (R11636, EC 1.1.98.6). Catalysed by ribonucleoside-triphosphate reductase (formate): BA_3663.
* L-Lysine <=> (3S)-3,6-Diaminohexanoate (R00461, EC 5.4.3.2). Catalysed by lysine 2,3-aminomutase: kamA (BA_2300).
* D-Lysine <=> 6-Amino-2-oxohexanoate. D-Lysine + 2-Oxo acid <=> 6-Amino-2-oxohexanoate + D-Amino acid (R02851, EC 2.6.1.21). Catalysed by D-alanine transaminase: dat1, dat2.
* L-Serine <=> D-Serine (R00589, EC 5.1.1.10). Catalysed by amino-acid racemase: BA_2223, BA_5005.
* D-Serine <=> Pyruvate. D-Serine <=> Pyruvate + Ammonia (R00221, EC 4.3.1.18). Catalysed by D-serine dehydratase: dsdA (BA_1784).
* L-Serine <=> Dehydroalanine. L-Serine <=> Dehydroalanine + H2O (R00590, EC 4.3.1.17). Catalysed by L-serine dehydratase: sdaAA1, sdaAB1, sdaAA2, sdaAB2.
* L-Serine <=> 5,10-Methylenetetrahydromethanopterin. L-Serine + 5,6,7,8-Tetrahydromethanopterin <=> 5,10-Methylenetetrahydromethanopterin + Glycine + H2O (R09099, EC 2.1.2.1). Catalysed by glycine hydroxymethyltransferase: glyA.
* Chitin <=> N-Acetyl-D-glucosamine. Chitin + H2O <=> N-Acetyl-D-glucosamine + Chitin (R01206, EC 3.2.1.14). Catalysed by chitinase: BA_0385, chi36 (BA_3854).
* Chitin <=> Chitobiose. Chitin + H2O <=> Chitobiose + Chitin (R02334, EC 3.2.1.14). Catalysed by chitinase: BA_0385, chi36.
* Uroporphyrinogen I <=> Coproporphyrinogen I. Uroporphyrinogen I <=> Coproporphyrinogen I + 4 CO2 (R04972, EC 4.1.1.37). Catalysed by uroporphyrinogen decarboxylase: hemE.
* Heme <=> Heme O. Heme + H2O + trans,trans-Farnesyl diphosphate <=> Heme O + Diphosphate (R07411, EC 2.5.1.141). Catalysed by heme o synthase: BA_4155.
* Heme O <=> Heme A. Heme O + H2O + 2 Acceptor <=> Heme A + 2 Reduced acceptor (R07412, EC 1.17.99.9). Catalysed by heme a synthase: ctaA (BA_4156).
* L-Proline <=> Hydroxyproline. L-Proline + 2-Oxoglutarate + Oxygen <=> Hydroxyproline + Succinate + CO2 (R01252, EC 1.14.11.2). Catalysed by prolyl 4-hydroxylase: BA_4459.
* Hydroxyproline <=> L-1-Pyrroline-3-hydroxy-5-carboxylate. Hydroxyproline + NAD+ <=> L-1-Pyrroline-3-hydroxy-5-carboxylate + NADH + H+ (R03291, EC 1.5.1.2). Catalysed by pyrroline-5-carboxylate reductase: BA_0197, proC1, proC2, proC3.
* Hydroxyproline <=> L-1-Pyrroline-3-hydroxy-5-carboxylate. Hydroxyproline + NADP+ <=> L-1-Pyrroline-3-hydroxy-5-carboxylate + NADPH + H+ (R03293, EC 1.5.1.2). Catalysed by pyrroline-5-carboxylate reductase: BA_0197, proC1, proC2, proC3.
* L-Proline <=> D-Proline (R01255, EC 5.1.1.4). Catalysed by proline racemase: BA_0901, BA_2834.
* alpha-D-Ribose 1-phosphate <=> D-Ribose 5-phosphate (R01057, EC 5.4.2.2, 5.4.2.7). Catalysed by phosphoglucomutase: BA_5153; phosphopentomutase: deoB (BA_4309).
* UMP <=> UTP. UTP + H2O <=> UMP + Diphosphate (R00662, EC 3.6.1.-). Catalysed by nucleoside triphosphate pyrophosphatase: maf.
* UMP <=> Uridine. UMP + H2O <=> Uridine + Orthophosphate (R00963, EC 3.1.3.5). Catalysed by 5'-nucleotidase: BA_4322; 5'-nucleotidase / UDP-sugar diphosphatase: BA_3162.
* UMP <=> Uracil. UMP + Diphosphate <=> Uracil + 5-Phospho-alpha-D-ribose 1-diphosphate (R00966, EC 2.4.2.9). Catalysed by uracil phosphoribosyltransferase: upp (BA_5557); pyrimidine operon attenuation protein / uracil phosphoribosyltransferase: pyrR (BA_4030).
* UMP <=> Uridine. UTP + Uridine <=> UDP + UMP (R00967). Catalysed by uridine kinase: BA_3009, BA_3070, udk.
* UMP <=> Uridine. GTP + Uridine <=> GDP + UMP (R00968, EC 2.7.1.48). Catalysed by uridine kinase: BA_3009, BA_3070, udk.
* UMP <=> Uridine. ITP + Uridine <=> IDP + UMP (R00970). Catalysed by uridine kinase: BA_3009, BA_3070, udk.
* UMP <=> Uridine. dGTP + Uridine <=> dGDP + UMP (R01880). Catalysed by uridine kinase: BA_3009, BA_3070, udk.
* UMP <=> Uridine. dTTP + Uridine <=> dTDP + UMP (R02097). Catalysed by uridine kinase: BA_3009, BA_3070, udk.
* UMP <=> Uridine. dCTP + Uridine <=> dCDP + UMP (R02327). Catalysed by uridine kinase: BA_3009, BA_3070, udk.
* UMP <=> Uridine. dUTP + Uridine <=> dUDP + UMP (R02332). Catalysed by uridine kinase: BA_3009, BA_3070, udk.
* Thiamin diphosphate <=> Thiamin monophosphate. Thiamin diphosphate + H2O <=> Thiamin monophosphate + Orthophosphate (R00615, EC 3.6.1.-). Catalysed by ribosome biogenesis GTPase / thiamine phosphate phosphatase: rsgA.
* Thiamin diphosphate <=> Thiamin triphosphate. Thiamin diphosphate + ADP <=> Thiamin triphosphate + AMP (R11319, EC 2.7.4.3). Catalysed by adenylate kinase: adk.
* 1-Phosphatidyl-D-myo-inositol <=> Inositol 1-phosphate. 1-Phosphatidyl-D-myo-inositol + H2O <=> Inositol 1-phosphate + 1,2-Diacyl-sn-glycerol (R03332, EC 3.1.4.3, 4.6.1.13). Catalysed by phospholipase C: plC (BA_0677); 1-phosphatidylinositol phosphodiesterase: BA_3891.
* Inositol 1-phosphate <=> myo-Inositol. Inositol 1-phosphate + H2O <=> myo-Inositol + Orthophosphate (R01185, EC 3.1.3.25). Catalysed by myo-inositol-1(or 4)-monophosphatase: BA_4168.
* myo-Inositol <=> 2,4,6/3,5-Pentahydroxycyclohexanone. myo-Inositol + NAD+ <=> 2,4,6/3,5-Pentahydroxycyclohexanone + NADH + H+ (R01183, EC 1.1.1.18). Catalysed by myo-inositol 2-dehydrogenase / D-chiro-inositol 1-dehydrogenase: BA_2511.
* 3D-3,5/4-Trihydroxycyclohexane-1,2-dione <=> 5-Deoxy-D-glucuronate. 3D-3,5/4-Trihydroxycyclohexane-1,2-dione + H2O <=> 5-Deoxy-D-glucuronate (R08603, EC 3.7.1.22). Catalysed by 3D-(3,5/4)-trihydroxycyclohexane-1,2-dione acylhydrolase (decyclizing): BA_2514.
* 5-Deoxy-D-glucuronate <=> 2-Deoxy-5-keto-D-gluconic acid (R08503, EC 5.3.1.30). Catalysed by 5-deoxy-glucuronate isomerase: BA_2517.
* Links Menaquinol and Menaquinone. 2 Menaquinol + Oxygen + n H+ <=> 2 Menaquinone + 2 H2O + n H+ (R09492, EC 7.1.1.5). Catalysed by cytochrome aa3-600 menaquinol oxidase subunit II: qoxA (BA_0703); cytochrome aa3-600 menaquinol oxidase subunit I: qoxB (BA_0702); cytochrome aa3-600 menaquinol oxidase subunit III: qoxC (BA_0701); cytochrome aa3-600 menaquinol oxidase subunit IV: qoxD (BA_0700).
* Menaquinone <=> Menaquinol. Menaquinone + H+ + NADH <=> Menaquinol + NAD+ (R02964, EC 1.6.5.2). Catalysed by NAD(P)H dehydrogenase (quinone): BA_3358, BA_5191.
* 2-Polyprenyl-6-methoxy-1,4-benzoquinone <=> 2-Polyprenyl-3-methyl-6-methoxy-1,4-benzoquinone. 2-Polyprenyl-6-methoxy-1,4-benzoquinone + S-Adenosyl-L-methionine <=> 2-Polyprenyl-3-methyl-6-methoxy-1,4-benzoquinone + S-Adenosyl-L-homocysteine (R08774). Catalysed by demethylmenaquinone methyltransferase / 2-methoxy-6-polyprenyl-1,4-benzoquinol methylase: menG.
* Links Ubiquinol and Ubiquinone. 2 Ubiquinol + Oxygen + 4 H+ <=> 2 Ubiquinone + 2 H2O + 4 H+ (R11325, EC 7.1.1.7). Catalysed by cytochrome bd ubiquinol oxidase subunit I: cydA1 (BA_1943), cydA2 (BA_5050), cydA3 (BA_5460); cytochrome bd ubiquinol oxidase subunit II: cydB1 (BA_1944), BA_4192, cydB2 (BA_5051), BA_5461.
* L-Homocysteine <=> Hydrogen sulfide. L-Homocysteine + H2O <=> Hydrogen sulfide + Ammonia + 2-Oxobutanoate (R01283, EC 4.4.1.2). Catalysed by cystathionine gamma-lyase / homocysteine desulfhydrase: BA_4600.
* meso-2,6-Diaminoheptanedioate <=> UDP-N-acetylmuramoyl-L-alanyl-gamma-D-glutamyl-meso-2,6-diaminopimelate. ATP + UDP-N-acetylmuramoyl-L-alanyl-D-glutamate + meso-2,6-Diaminoheptanedioate <=> ADP + Orthophosphate + UDP-N-acetylmuramoyl-L-alanyl-gamma-D-glutamyl-meso-2,6-diaminopimelate (R02788, EC 6.3.2.13). Catalysed by UDP-N-acetylmuramoyl-L-alanyl-D-glutamate--2,6-diaminopimelate ligase: murE (BA_4053).
* UDP-N-acetylmuramoyl-L-alanyl-gamma-D-glutamyl-meso-2,6-diaminopimelate <=> UDP-N-acetylmuramoyl-L-alanyl-D-glutamyl-6-carboxy-L-lysyl-D-alanyl-D-alanine. ATP + UDP-N-acetylmuramoyl-L-alanyl-gamma-D-glutamyl-meso-2,6-diaminopimelate + D-Alanyl-D-alanine <=> ADP + Orthophosphate + UDP-N-acetylmuramoyl-L-alanyl-D-glutamyl-6-carboxy-L-lysyl-D-alanyl-D-alanine (R04617, EC 6.3.2.10). Catalysed by UDP-N-acetylmuramoyl-tripeptide--D-alanyl-D-alanine ligase: murF (BA_0246).
* UDP-N-acetylmuramoyl-L-alanyl-D-glutamyl-6-carboxy-L-lysyl-D-alanyl-D-alanine <=> Undecaprenyl-diphospho-N-acetylmuramoyl-L-alanyl-D-glutamyl-meso-2,6-diaminopimeloyl-D-alanyl-D-alanine. UDP-N-acetylmuramoyl-L-alanyl-D-glutamyl-6-carboxy-L-lysyl-D-alanyl-D-alanine + di-trans,poly-cis-Undecaprenyl phosphate <=> UMP + Undecaprenyl-diphospho-N-acetylmuramoyl-L-alanyl-D-glutamyl-meso-2,6-diaminopimeloyl-D-alanyl-D-alanine (R05630, EC 2.7.8.13). Catalysed by phospho-N-acetylmuramoyl-pentapeptide-transferase: mraY (BA_4052).
* Undecaprenyl-diphospho-N-acetylmuramoyl-L-alanyl-D-glutamyl-meso-2,6-diaminopimeloyl-D-alanyl-D-alanine <=> Undecaprenyl-diphospho-N-acetylmuramoyl-(N-acetylglucosamine)-L-alanyl-D-glutamyl-meso-2,6-diaminopimeloyl-D-alanyl-D-alanine. Undecaprenyl-diphospho-N-acetylmuramoyl-L-alanyl-D-glutamyl-meso-2,6-diaminopimeloyl-D-alanyl-D-alanine + UDP-N-acetyl-alpha-D-glucosamine <=> Undecaprenyl-diphospho-N-acetylmuramoyl-(N-acetylglucosamine)-L-alanyl-D-glutamyl-meso-2,6-diaminopimeloyl-D-alanyl-D-alanine + UDP (R05032, EC 2.4.1.227). Catalysed by UDP-N-acetylglucosamine--N-acetylmuramyl-(pentapeptide) pyrophosphoryl-undecaprenol N-acetylglucosamine transferase: murG1 (BA_4049), murG2 (BA_4477).
* Sucrose <=> D-Glucose + D-Fructose. Sucrose + H2O <=> D-Fructose + D-Glucose (R00801, EC 3.2.1.10, 3.2.1.20, 3.2.1.26). Catalysed by oligo-1,6-glucosidase: malL; alpha-glucosidase: BA_0371; beta-fructofuranosidase: scrB (BA_0753).
* alpha,alpha'-Trehalose 6-phosphate <=> D-Glucose. H2O + alpha,alpha'-Trehalose 6-phosphate <=> D-Glucose + D-Glucose 6-phosphate (R00837, EC 3.2.1.93). Catalysed by trehalose-6-phosphate hydrolase: treC (BA_0632).
* D-Glucuronolactone <=> D-Glucarate. D-Glucuronolactone + NAD+ + 2 H2O <=> D-Glucarate + NADH + H+ (R02957, EC 1.2.1.3). Catalysed by aldehyde dehydrogenase (NAD+): BA_1296, BA_2831, dhaS.
* O-Succinyl-L-homoserine <=> 2-Oxobutanoate. O-Succinyl-L-homoserine + H2O <=> 2-Oxobutanoate + Succinate + Ammonia (R00999, EC 2.5.1.48). Catalysed by cystathionine gamma-synthase: metI.
* O-Succinyl-L-homoserine <=> L-Homocysteine. O-Succinyl-L-homoserine + Hydrogen sulfide <=> L-Homocysteine + Succinate (R01288, EC 2.5.1.48). Catalysed by cystathionine gamma-synthase: metI.
* Indole-3-acetaldehyde <=> Indole-3-acetate. Indole-3-acetaldehyde + NAD+ + H2O <=> Indole-3-acetate + NADH + H+ (R02678, EC 1.2.1.3). Catalysed by aldehyde dehydrogenase (NAD+): BA_1296, BA_2831, dhaS.
* L-Tryptophan <=> Indolepyruvate. L-Tryptophan + H2O + Oxygen <=> Indolepyruvate + Ammonia + Hydrogen peroxide (R00677, EC 1.4.3.2). Catalysed by L-amino-acid oxidase: BA_1924, BA_2018.
* (Indol-3-yl)acetamide <=> Indole-3-acetate. (Indol-3-yl)acetamide + H2O <=> Indole-3-acetate + Ammonia (R03096, EC 3.5.1.4). Catalysed by amidase: BA_1921, BA_2072, BA_2596.
* L-Formylkynurenine <=> Formylanthranilate. L-Formylkynurenine + H2O <=> Formylanthranilate + L-Alanine (R03936, EC 3.7.1.3). Catalysed by kynureninase: kynU.
* Formylanthranilate <=> Anthranilate. Formylanthranilate + H2O <=> Formate + Anthranilate (R00988, EC 3.5.1.9). Catalysed by arylformamidase: kynB.
* Anthranilate <=> L-Kynurenine. L-Kynurenine + H2O <=> Anthranilate + L-Alanine (R00987, EC 3.7.1.3). Catalysed by kynureninase: kynU.
* 3-Hydroxyanthranilate <=> Cinnavalininate. 2 3-Hydroxyanthranilate + 4 Oxygen <=> Cinnavalininate + 2 Superoxide + 2 Hydrogen peroxide + 2 H+ (R02670, EC 1.11.1.6). Catalysed by catalase: BA_0843, katB (BA_1159), BA_3030, BA_3164.
* Nicotinate D-ribonucleotide <=> Nicotinate. Nicotinate D-ribonucleotide + Diphosphate + ADP + Orthophosphate <=> Nicotinate + 5-Phospho-alpha-D-ribose 1-diphosphate + ATP + H2O + H+ (R01724, EC 6.3.4.21). Catalysed by nicotinate phosphoribosyltransferase: BA_0596, BA_4939.
* Nicotinate D-ribonucleotide <=> Nicotinate D-ribonucleoside. Nicotinate D-ribonucleotide + H2O <=> Nicotinate D-ribonucleoside + Orthophosphate (R03346, EC 3.1.3.5). Catalysed by 5'-nucleotidase: BA_4322; 5'-nucleotidase / UDP-sugar diphosphatase: BA_3162.
* Nicotinate D-ribonucleoside <=> Nicotinate. Nicotinate D-ribonucleoside + Orthophosphate <=> Nicotinate + alpha-D-Ribose 1-phosphate + H+ (R02295, EC 2.4.2.1). Catalysed by purine-nucleoside phosphorylase: BA_4308; purine-nucleoside phosphorylase: deoD.
* NAD+ <=> NADP+. ATP + NAD+ <=> ADP + NADP+ (R00104, EC 2.7.1.23). Catalysed by NAD+ kinase: BA_1213, BA_4893.
* NAD+ <=> Nicotinamide. NAD+ + Histone N6-acetyl-L-lysine + H2O <=> Nicotinamide + Histone-L-lysine + O-Acetyl-ADP-ribose + H+ (R10633, EC 2.3.1.286). Catalysed by NAD-dependent protein deacetylase/lipoamidase: BA_3089.
* NAD+ <=> Nicotinamide. NAD+ + Protein N6-acetyl-L-lysine + H2O <=> Nicotinamide + Protein lysine + O-Acetyl-ADP-ribose + H+ (R10634, EC 2.3.1.286). Catalysed by NAD-dependent protein deacetylase/lipoamidase: BA_3089.
* dGDP <=> dGTP. dGTP + Pyruvate <=> dGDP + Phosphoenolpyruvate (R01858, EC 2.7.1.40). Catalysed by pyruvate kinase: pykA1, pyk.
* dGDP <=> dGMP. ATP + dGMP <=> ADP + dGDP (R02090, EC 2.7.4.8). Catalysed by guanylate kinase: BA_4009.
* dCDP <=> dCMP. ATP + dCMP <=> ADP + dCDP (R01665, EC 2.7.4.25). Catalysed by CMP/dCMP kinase: cmk.
* 4-Methyl-2-oxopentanoate <=> L-Leucine. L-Leucine + H2O + NAD+ <=> 4-Methyl-2-oxopentanoate + Ammonia + NADH + H+ (R01088, EC 1.4.1.9). Catalysed by leucine dehydrogenase: BA_4387.
* Links Enzyme N6-(lipoyl)lysine + 4-Methyl-2-oxopentanoate and [Dihydrolipoyllysine-residue (2-methylpropanoyl)transferase] S-(3-methylbutanoyl)dihydrolipoyllysine. 4-Methyl-2-oxopentanoate + Enzyme N6-(lipoyl)lysine <=> [Dihydrolipoyllysine-residue (2-methylpropanoyl)transferase] S-(3-methylbutanoyl)dihydrolipoyllysine + CO2 (R01702, EC 1.2.4.4). Catalysed by 2-oxoisovalerate dehydrogenase E1 component subunit alpha: bfmbAa; 2-oxoisovalerate dehydrogenase E1 component subunit beta: bfmbAb.
* L-Alanine <=> Pyruvate. L-Alanine + NAD+ + H2O <=> Pyruvate + Ammonia + NADH + H+ (R00396, EC 1.4.1.1). Catalysed by alanine dehydrogenase: ald1 (BA_0592), ald2 (BA_4873).
* L-Alanine <=> D-Alanine (R00401, EC 5.1.1.1). Catalysed by alanine racemase: dal1 (BA_0252), dal2 (BA_2079).
* 2,3-Dihydroxytoluene <=> 2-Hydroxy-6-keto-2,4-heptadienoate. 2,3-Dihydroxytoluene + Oxygen <=> 2-Hydroxy-6-keto-2,4-heptadienoate (R04089, EC 1.13.11.2). Catalysed by catechol 2,3-dioxygenase: BA_3587.
* Formate <=> CO2. Formate + NAD+ <=> H+ + CO2 + NADH (R00519, EC 1.17.1.9). Catalysed by formate dehydrogenase major subunit: BA_0589, BA_3631.
* N(omega)-Hydroxyarginine <=> Nitric oxide. 2 N(omega)-Hydroxyarginine + Reduced flavodoxin + 2 Oxygen <=> 2 L-Citrulline + 2 Nitric oxide + Oxidized flavodoxin + 2 H2O (R11713, EC 1.14.14.47). Catalysed by nitric-oxide synthase, bacterial: BA_5695.
* 4-Guanidinobutanamide <=> 4-Guanidinobutanoate. 4-Guanidinobutanamide + H2O <=> 4-Guanidinobutanoate + Ammonia (R03180, EC 3.5.1.4). Catalysed by amidase: BA_1921, BA_2072, BA_2596.
* L-Arginine <=> D-Arginine (R00567, EC 5.1.1.10). Catalysed by amino-acid racemase: BA_2223, BA_5005.
* D-Arginine <=> 5-Guanidino-2-oxopentanoate. D-Arginine + 2-Oxo acid <=> 5-Guanidino-2-oxopentanoate + D-Amino acid (R02924, EC 2.6.1.21). Catalysed by D-alanine transaminase: dat1, dat2.
* L-Arginine <=> N(omega)-Hydroxyarginine. 2 L-Arginine + 2 Reduced flavodoxin + 2 Oxygen <=> 2 N(omega)-Hydroxyarginine + 2 Oxidized flavodoxin + 2 H2O (R11712, EC 1.14.14.47). Catalysed by nitric-oxide synthase, bacterial: BA_5695.
* L-Citrulline <=> L-Arginine. 2 L-Arginine + 3 Reduced flavodoxin + 4 Oxygen <=> 2 L-Citrulline + 2 Nitric oxide + 3 Oxidized flavodoxin + 4 H2O (R11711, EC 1.14.14.47). Catalysed by nitric-oxide synthase, bacterial: BA_5695.
* Indole <=> L-Tryptophan. L-Serine + Indole <=> L-Tryptophan + H2O (R00674, EC 4.2.1.20). Catalysed by tryptophan synthase alpha chain: trpA; tryptophan synthase beta chain: trpB.
* Pyridoxamine phosphate <=> Pyridoxamine. ATP + Pyridoxamine <=> ADP + Pyridoxamine phosphate (R02493, EC 2.7.1.35). Catalysed by pyridoxine kinase: thiD2.
* D-Glucono-1,5-lactone <=> beta-D-Glucose. beta-D-Glucose + NAD+ <=> D-Glucono-1,5-lactone + NADH + H+ (R01520, EC 1.1.1.47). Catalysed by glucose 1-dehydrogenase: gdH (BA_4968).
* D-Glucono-1,5-lactone <=> beta-D-Glucose. beta-D-Glucose + NADP+ <=> D-Glucono-1,5-lactone + NADPH + H+ (R01521, EC 1.1.1.47). Catalysed by glucose 1-dehydrogenase: gdH.
* D-Gluconic acid <=> 6-Phospho-D-gluconate. ATP + D-Gluconic acid <=> ADP + 6-Phospho-D-gluconate (R01737, EC 2.7.1.12). Catalysed by gluconokinase: gntK (BA_3428).
* O-Phospho-L-serine <=> L-Cysteine. O-Phospho-L-serine + Hydrogen sulfide <=> L-Cysteine + Orthophosphate (R07274, EC 2.5.1.47). Catalysed by cysteine synthase: cysK1, cysK2.
* Thiamine <=> 5-(2-Hydroxyethyl)-4-methylthiazole + 4-Amino-5-hydroxymethyl-2-methylpyrimidine. Thiamine + H2O <=> 4-Amino-5-hydroxymethyl-2-methylpyrimidine + 5-(2-Hydroxyethyl)-4-methylthiazole + H+ (R02133, EC 3.5.99.2). Catalysed by thiaminase (transcriptional activator TenA): BA_0725, tenA (BA_2611).
* N-Formyl-4-amino-5-aminomethyl-2-methylpyrimidine <=> 4-Amino-5-aminomethyl-2-methylpyrimidine. N-Formyl-4-amino-5-aminomethyl-2-methylpyrimidine + H2O <=> 4-Amino-5-aminomethyl-2-methylpyrimidine + Formate (R11313, EC 3.5.1.-). Catalysed by formylaminopyrimidine deformylase: BA_0493.
* 4-Amino-5-aminomethyl-2-methylpyrimidine <=> 4-Amino-5-hydroxymethyl-2-methylpyrimidine. 4-Amino-5-aminomethyl-2-methylpyrimidine + H2O <=> 4-Amino-5-hydroxymethyl-2-methylpyrimidine + Ammonia (R09993, EC 3.5.99.2). Catalysed by thiaminase (transcriptional activator TenA): BA_0725, tenA.
* Thymine <=> Thymidine. Thymidine + Orthophosphate <=> Thymine + 2-Deoxy-D-ribose 1-phosphate (R01570, EC 2.4.2.2). Catalysed by pyrimidine-nucleoside phosphorylase: pyn1, pyn2.
* Thymidine <=> dTMP. ATP + Thymidine <=> ADP + dTMP (R01567, EC 2.7.1.21). Catalysed by thymidine kinase: tdk (BA_5573).
* dTTP <=> dTMP. dTTP + H2O <=> dTMP + Diphosphate (R11323, EC 3.6.1.-). Catalysed by nucleoside triphosphate pyrophosphatase: maf.
* Thymidine <=> dTMP. dTMP + H2O <=> Thymidine + Orthophosphate (R01569, EC 3.1.3.5). Catalysed by 5'-nucleotidase: BA_4322; 5'-nucleotidase / UDP-sugar diphosphatase: BA_3162.
* 7,8-Diaminononanoate <=> 8-Amino-7-(carboxyamino)nonanoate. 7,8-Diaminononanoate + CO2 <=> 8-Amino-7-(carboxyamino)nonanoate (R12933, EC 6.3.3.3). Catalysed by dethiobiotin synthetase: bioD.
* 3-Hydroxypimeloyl-CoA <=> 3-Oxopimeloyl-CoA. 3-Hydroxypimeloyl-CoA + NAD+ <=> 3-Oxopimeloyl-CoA + NADH + H+ (R05305, EC 1.1.1.35). Catalysed by 3-hydroxyacyl-CoA dehydrogenase: BA_5249.
* 3-Oxopimeloyl-CoA <=> Glutaryl-CoA. 3-Oxopimeloyl-CoA + CoA <=> Glutaryl-CoA + Acetyl-CoA (R05586, EC 2.3.1.16). Catalysed by acetyl-CoA acyltransferase: BA_5248.
* Biotin <=> Biotinyl-5'-AMP. ATP + Biotin <=> Diphosphate + Biotinyl-5'-AMP (R01074, EC 6.3.4.15). Catalysed by BirA family transcriptional regulator, biotin operon repressor / biotin---[acetyl-CoA-carboxylase] ligase: birA (BA_1560).
* Biotinyl-5'-AMP <=> Holo-[carboxylase]. Biotinyl-5'-AMP + Apo-[carboxylase] <=> AMP + Holo-[carboxylase] (R05145, EC 6.3.4.15). Catalysed by BirA family transcriptional regulator, biotin operon repressor / biotin---[acetyl-CoA-carboxylase] ligase: birA.
* HCO3- <=> CO2. HCO3- + H+ <=> CO2 + H2O (R10092, EC 4.2.1.1). Catalysed by carbonic anhydrase: BA_5049.
* Starch <=> Dextrin. Starch <=> Dextrin + Maltose (R02112, EC 3.2.1.1, 3.2.1.133). Catalysed by alpha-amylase: amyS (BA_3551); cyclomaltodextrinase / maltogenic alpha-amylase / neopullulanase: BA_4230.
* Cyclomaltodextrin <=> Maltodextrin. Cyclomaltodextrin + H2O <=> Maltodextrin (R03122, EC 3.2.1.54). Catalysed by cyclomaltodextrinase / maltogenic alpha-amylase / neopullulanase: BA_4230.
* Maltodextrin <=> Maltose. Maltodextrin + H2O <=> Maltose (R11262, EC 3.2.1.1, 3.2.1.133). Catalysed by alpha-amylase: amyS; cyclomaltodextrinase / maltogenic alpha-amylase / neopullulanase: BA_4230.
* Maltose <=> D-Glucose. Maltose + H2O <=> 2 D-Glucose (R00028, EC 3.2.1.20). Catalysed by alpha-glucosidase: BA_0371.
* S-Adenosyl-L-homocysteine <=> S-Inosyl-L-homocysteine. S-Adenosyl-L-homocysteine + H2O <=> S-Inosyl-L-homocysteine + Ammonia (R00193, EC 3.5.4.28). Catalysed by 5-methylthioadenosine/S-adenosylhomocysteine deaminase: BA_1865.
* Tetrahydrobiopterin <=> 4a-Hydroxytetrahydrobiopterin. L-Phenylalanine + Tetrahydrobiopterin + Oxygen <=> L-Tyrosine + 4a-Hydroxytetrahydrobiopterin (R07211, EC 1.14.16.1). Catalysed by phenylalanine-4-hydroxylase: BA_4586.
* 4a-Hydroxytetrahydrobiopterin <=> Dihydrobiopterin. 4a-Hydroxytetrahydrobiopterin <=> Dihydrobiopterin + H2O (R04734, EC 4.2.1.96). Catalysed by 4a-hydroxytetrahydrobiopterin dehydratase: BA_4587.
* Tetrahydrobiopterin <=> 7,8-Dihydrobiopterin. Tetrahydrobiopterin + NADP+ <=> 7,8-Dihydrobiopterin + NADPH + H+ (R11765, EC 1.5.1.3). Catalysed by dihydrofolate reductase: dfrA.
* (2S)-3-Sulfolactaldehyde <=> (S)-3-Sulfolactate. (2S)-3-Sulfolactaldehyde + NAD+ + H2O <=> (S)-3-Sulfolactate + NADH + H+ (R11677, EC 1.2.1.97). Catalysed by 3-sulfolactaldehyde dehydrogenase: BA_2289.
* N-Acylsphingosine <=> Sphingomyelin. Sphingomyelin + H2O <=> N-Acylsphingosine + Choline phosphate (R02541, EC 3.1.4.12). Catalysed by sphingomyelin phosphodiesterase: spH (BA_0678).
* Reduced FMN <=> FMN. Reduced FMN + NADP+ <=> FMN + NADPH + H+ (R05706, EC 1.5.1.38). Catalysed by FMN reductase (NADPH): BA_1647.
* S-(Hydroxymethyl)glutathione <=> S-Formylglutathione. S-(Hydroxymethyl)glutathione + NAD+ <=> S-Formylglutathione + NADH + H+ (R06983, EC 1.1.1.284). Catalysed by S-(hydroxymethyl)glutathione dehydrogenase / alcohol dehydrogenase: BA_3131.
* Molybdoenzyme molybdenum cofactor <=> Guanylyl molybdenum cofactor. Molybdoenzyme molybdenum cofactor + GTP <=> Guanylyl molybdenum cofactor + Diphosphate (R11581, EC 2.7.7.77). Catalysed by molybdenum cofactor guanylyltransferase: BA_5013.
* 5-Oxoproline <=> L-Glutamate. ATP + 5-Oxoproline + 2 H2O <=> ADP + Orthophosphate + L-Glutamate (R00251, EC 3.5.2.9). Catalysed by 5-oxoprolinase (ATP-hydrolysing) subunit A: BA_3095.
* Propanoate <=> Propanoyl-CoA. ATP + Propanoate + CoA <=> AMP + Diphosphate + Propanoyl-CoA (R00925, EC 6.2.1.1). Catalysed by acetyl-CoA synthetase: BA_2553, BA_4896, acsA.
* Propanoate <=> Propanoyl phosphate. ATP + Propanoate <=> ADP + Propanoyl phosphate (R01353, EC 2.7.2.1). Catalysed by acetate kinase: ackA.
* D-Tagatose 6-phosphate <=> D-Tagatose 1,6-bisphosphate. D-Tagatose 6-phosphate + ATP <=> D-Tagatose 1,6-bisphosphate + ADP (R03236, EC 2.7.1.11). Catalysed by 6-phosphofructokinase 1: pfkA.
* D-Tagatose 6-phosphate <=> D-Tagatose 1,6-bisphosphate. CTP + D-Tagatose 6-phosphate <=> CDP + D-Tagatose 1,6-bisphosphate (R03237, EC 2.7.1.11). Catalysed by 6-phosphofructokinase 1: pfkA.
* D-Tagatose 6-phosphate <=> D-Tagatose 1,6-bisphosphate. UTP + D-Tagatose 6-phosphate <=> UDP + D-Tagatose 1,6-bisphosphate (R03238, EC 2.7.1.11). Catalysed by 6-phosphofructokinase 1: pfkA.
* D-Tagatose 6-phosphate <=> D-Tagatose 1,6-bisphosphate. ITP + D-Tagatose 6-phosphate <=> IDP + D-Tagatose 1,6-bisphosphate (R03239, EC 2.7.1.11). Catalysed by 6-phosphofructokinase 1: pfkA.
* myo-Inositol 4-phosphate <=> myo-Inositol. myo-Inositol 4-phosphate + H2O <=> myo-Inositol + Orthophosphate (R01186, EC 3.1.3.25). Catalysed by myo-inositol-1(or 4)-monophosphatase: BA_4168.
* 4-Aminobutyraldehyde <=> 4-Aminobutanoate. 4-Aminobutyraldehyde + NADP+ + H2O <=> 4-Aminobutanoate + NADPH + H+ (R01986, EC 1.2.1.3). Catalysed by aldehyde dehydrogenase (NAD+): BA_1296, BA_2831, dhaS.
* 4-Aminobutyraldehyde <=> 4-Aminobutanoate. 4-Aminobutyraldehyde + NAD+ + H2O <=> 4-Aminobutanoate + NADH + H+ (R02549, EC 1.2.1.3). Catalysed by aldehyde dehydrogenase (NAD+): BA_1296, BA_2831, dhaS.
* Putrescine <=> N-Acetylputrescine. Acetyl-CoA + Putrescine <=> CoA + N-Acetylputrescine (R01154, EC 2.3.1.57). Catalysed by diamine N-acetyltransferase: BA_2022, BA_2675, BA_3295, speG (BA_5323).
* 5-Hydroxy-N-formylkynurenine <=> 5-Hydroxykynurenine. 5-Hydroxy-N-formylkynurenine + H2O <=> 5-Hydroxykynurenine + Formate (R04911, EC 3.5.1.9). Catalysed by arylformamidase: kynB.
* 3,4-Dihydroxymandelaldehyde <=> 3,4-Dihydroxyphenylethyleneglycol. 3,4-Dihydroxyphenylethyleneglycol + NAD+ <=> 3,4-Dihydroxymandelaldehyde + NADH + H+ (R04880, EC 1.1.1.1). Catalysed by alcohol dehydrogenase: BA_2222, BA_2588; S-(hydroxymethyl)glutathione dehydrogenase / alcohol dehydrogenase: BA_3131; acetaldehyde dehydrogenase / alcohol dehydrogenase: BA_4599; alcohol dehydrogenase, propanol-preferring: BA_2267.
* L-Glutamate 5-semialdehyde <=> L-Glutamate. L-Glutamate 5-semialdehyde + NAD+ + H2O <=> L-Glutamate + NADH + H+ (R00245, EC 1.2.1.88). Catalysed by 1-pyrroline-5-carboxylate dehydrogenase: BA_0309.
* 3'-Phosphoadenylyl sulfate <=> Adenylyl sulfate. 3'-Phosphoadenylyl sulfate + H2O <=> Adenylyl sulfate + Orthophosphate (R00508, EC 3.1.3.7). Catalysed by bifunctional oligoribonuclease and PAP phosphatase NrnA: BA_4852.
* Raffinose <=> Melibiose. Raffinose + H2O <=> Melibiose + D-Fructose (R02410, EC 3.2.1.26). Catalysed by beta-fructofuranosidase: scrB.
* Stachyose <=> D-Gal alpha 1->6D-Gal alpha 1->6D-Glucose. Stachyose + H2O <=> D-Gal alpha 1->6D-Gal alpha 1->6D-Glucose + D-Fructose (R03635, EC 3.2.1.26). Catalysed by beta-fructofuranosidase: scrB.
* sn-Glycerol 3-phosphate <=> Glycerone phosphate. sn-Glycerol 3-phosphate + NAD+ <=> Glycerone phosphate + NADH + H+ (R00842, EC 1.1.1.94). Catalysed by glycerol-3-phosphate dehydrogenase (NAD(P)+): gpsA (BA_1526).
* sn-Glycerol 3-phosphate <=> Glycerone phosphate. sn-Glycerol 3-phosphate + NADP+ <=> Glycerone phosphate + NADPH + H+ (R00844, EC 1.1.1.94). Catalysed by glycerol-3-phosphate dehydrogenase (NAD(P)+): gpsA.
* sn-Glycerol 3-phosphate <=> Glycerol. ATP + Glycerol <=> ADP + sn-Glycerol 3-phosphate (R00847, EC 2.7.1.30). Catalysed by glycerol kinase: glpK (BA_1026).
